One subsystem of Lactobacillus plantarum strain DF (Tjmoutinho/Lactobacillus), a genome-scale metabolic model of Lactiplantibacillus plantarum: 4 reactions and 1 gene.
The model file names no subsystems; reactions are grouped by the subsystem or pathway that their identifiers have in BiGG, VMH, KEGG or MetaCyc, so a group may be only a fragment of its pathway.

- S-Adenosyl-L-methionine + Cycloartenol <-> S-Adenosyl-homocysteine + H+ + 24-Methylenecycloartanol in the cytosol. rxn07312 (EC 2.1.1.41), encoded by 1590_._288_._peg_._2749.
- S-Adenosyl-L-methionine + Zymosterol <-> S-Adenosyl-homocysteine + H+ + Fecosterol in the cytosol. S-Adenosyl-L-methionine:zymosterol C-methyltransferase (EC 2.1.1.41), encoded by 1590_._288_._peg_._2749.
- Lanosterol -> Squalene 2,3-oxide in the cytosol. (S)-2,3-Epoxysqualene mutase (cyclizing, lanosterol-forming) (EC 5.4.99.7), no gene assigned.
- H2O + NADP + Squalene 2,3-oxide -> NADPH + O2 + H+ + Supraene in the cytosol. squalene,NADPH:oxygen oxidoreductase (2,3-epoxidizing) (EC 1.14.13.132, 1.14.99.7), no gene assigned.

Subsystem: Steroid biosynthesis